Pathway: Flagellar assembly - Bacillus sp. SB49
KEGG pathway basb02040
Organism: Bacillus sp. SB49 (Prokaryotes > Bacteria > Bacilli > Bacillus)
Genes are placed on KEGG's reference pathway by orthology. The organism may not use every step.
Class: Cellular Processes > Cell motility

Genes
- fliE (M662_09175): (GenBank) flagellar hook-basal body complex protein FliE [K02408]
- fliF (M662_09180): (GenBank) flagellar basal body M-ring protein FliF [K02409]
- fliG (M662_09185): (GenBank) flagellar motor switch protein FliG [K02410]
- fliH (M662_09190): (GenBank) flagellar assembly protein FliH [K02411]
- fliI (M662_09195): (GenBank) flagellar protein export ATPase FliI [K02412; EC 7.4.2.8]
- fliJ (M662_09200): (GenBank) flagellar export protein FliJ [K02413]
- fliL (M662_09235): (GenBank) flagellar basal body-associated protein FliL [K02415]
- fliM (M662_09240): (GenBank) flagellar motor switch protein FliM [K02416]
- fliY (M662_09245): (GenBank) flagellar motor switch phosphatase FliY [K02417]
- M662_09255: hypothetical protein [K02418]
- fliP (M662_09260): (GenBank) flagellar type III secretion system pore protein FliP [K02419]
- fliQ (M662_09265): (GenBank) flagellar biosynthesis protein FliQ [K02420]
- fliR (M662_09270): (GenBank) flagellar type III secretion system protein FliR [K02421]
- flhA (M662_09280): (GenBank) flagellar biosynthesis protein FlhA [K02400]
- flhB (M662_09275): (GenBank) flagellar biosynthesis protein FlhB [K02401]
- flgB (M662_09165): (GenBank) flagellar basal body rod protein FlgB [K02387]
- flgC (M662_09170): (GenBank) flagellar basal body rod protein FlgC [K02388]
- flgD (M662_09215): (GenBank) flagellar hook assembly protein FlgD [K02389]
- flgG (M662_09225): (GenBank) flagellar basal body rod protein FlgG [K02390]
- M662_17215: flagellar hook-basal body protein [K02391]
- M662_17210: flagellar hook-basal body protein [K02392]
- flgK (M662_14710): (GenBank) flagellar hook-associated protein FlgK [K02396]
- flgL (M662_14705): (GenBank) flagellar hook-associated protein FlgL [K02397]
- M662_16360: flagellin [K02406]
- M662_14680: flagellar hook-associated protein 2 [K02407]
- fliS (M662_14675): (GenBank) flagellar export chaperone FliS [K02422]
- M662_14670: flagellar protein FliT [K02423]
- motP (M662_13400): (GenBank) flagellar motor protein MotP [K02556]
- motB (M662_13395): (GenBank) flagellar motor protein MotB [K02557]
- flgM (M662_14720): (GenBank) flagellar biosynthesis anti-sigma factor FlgM [K02398]
- M662_04305: transporter substrate-binding domain-containing protein [K02424]
- rpoD (M662_12040): (GenBank) RNA polymerase sigma factor RpoD [K03086]
- rpoN (M662_18585): (GenBank) RNA polymerase factor sigma-54 [K03092]
- M662_09320: FliA/WhiG family RNA polymerase sigma factor [K02405]
